AGORA2 Campylobacter jejuni str NCCP No 15742, a genome-scale metabolic model of Campylobacter jejuni str NCCP No 15742: subsystems with one or two reactions

1. 4-oxalocrotonate tautomerase, EC 5.3.2.6
   2-Hydroxymuconate ⇌ 4-Oxalocrotonate  (cytosol)
   Genes: H463_RS0101310
2. 4-carboxymuconolactone decarboxylase, EC 4.1.1.44
   2-Carboxy-2,5-dihydro-5-oxofuran-2-acetate + H+ → 5-Oxo-4,5-dihydrofuran-2-acetate + CO2  (cytosol)
   Genes: WP_002854779.1
Subsystem: Benzoate degradation

1. 2-hydroxyglutarate dehydrogenase, EC 1.1.99.2
   2-Oxoglutarate + H+ + NADH ⇌ 2-hydroxyglutarate + NAD+  (cytosol)
   Genes: WP_002889008.1
Subsystem: Butanoate metabolism

1. (3S)-3-Hydroxyacyl-CoA:NAD+ oxidoreductase
   (Hydroxymethylphenyl)succinyl-CoA + NAD+ ⇌ Benzoylsuccinyl-CoA + H+ + NADH  (cytosol)
   Genes: WP_020247086.1
2. 4-Carboxymethyl-4-methylbut-2-en-1,4-olide methylmutase
   4-Methylmuconolactone ⇌ 3-Methylmuconolactone  (cytosol)
   Genes: WP_002866547.1
Subsystem: Toluene degradation

1. 4 hydroxybenzoate carboxy lyase phenol forming
   4-hydroxybenzoate + H+ ⇌ CO2 + Phenol  (cytosol)
   Genes: WP_020247033.1 or WP_002859524.1 or H463_RS0104165
2. Acylamide aminohydrolase, EC 3.5.1.4
   Benzamide + H2O → benzoate + Ammonium  (cytosol)
   Genes: H463_RS0104690
Subsystem: Aminobenzoate degradation

1. UDP-apiose:apigenin 7-O-beta-D-glucoside 2-O-beta-D-apiofuranosyltransferase
   Apigenin 7-O-beta-D-glucoside + UDP-apiose ⇌ Apigenin 7-O-[beta-D-apiosyl-(1->2)-beta-D-glucoside] + H+ + UDP  (cytosol)
   Genes: H463_RS0105010
Subsystem: Plant polysaccharide degradation

1. Acetyl-CoA:cortisol O-acetyltransferase
   Acetyl-CoA + cortisol ⇌ CoA + Hydrocortisone acetate  (cytosol)
   Genes: WP_002860746.1
2. 3alpha,7alpha,24-trihydroxy-5beta-cholestanoyl-CoA oxidoreductase (NAD)
   25(S)-trihydroxycoprostanoyl-CoA + NAD+ ⇌ 3a,7a-Dihydroxy-5b-24-oxocholestanoyl-CoA + H+ + NADH  (cytosol)
   Genes: WP_020247086.1
Subsystem: Steroid metabolism

1. Adenine Phosphoribosyltransferase, EC 2.4.2.7, 2.4.2.8
   Adenine + 5-Phospho-alpha-D-ribose 1-diphosphate → AMP + Diphosphate  (cytosol)
   Genes: H463_RS0104550 or WP_002859569.1
2. uracil phosphoribosyltransferase, EC 2.4.2.9
   5-Phospho-alpha-D-ribose 1-diphosphate + uracil → Diphosphate + UMP  (cytosol)
   Genes: (WP_002887902.1 or H463_RS0106345) and unknown gene
Subsystem: Nucleotide salvage pathway

1. Benzamide diffusion extracellular to periplasm
   Benzamide [extracellular space] ⇌ Benzamide [periplasm]
Subsystem: Transport, extracellular

1. (3S)-citryl-CoA oxaloacetate-lyase (acetyl-CoA-forming)
   (3S)-Citryl-CoA ⇌ Acetyl-CoA + H+ + Oxaloacetate  (cytosol)
   Genes: H463_RS0104240 or WP_002859925.1
Subsystem: C5-branched dibasic acid metabolism

1. Diphosphomevalonate Decarboxylase, Cytosol
   (R)-5-Diphosphomevalonate + ATP → ADP + CO2 + Isopentenyl diphosphate + phosphate  (cytosol)
   Genes: WP_002859305.1
2. (2E,6E)-farnesyl-diphosphate diphosphate-lyase(alpha-farnesene-forming)
   Farnesyl diphosphate ⇌ alpha-Farnesene + Diphosphate  (cytosol)
   Genes: H463_RS0107885 or WP_020247149.1
Subsystem: Squalene and cholesterol synthesis

1. galactarate dehydratase, EC 4.2.1.42
   D-Galactarate → 5-Dehydro-4-deoxy-D-glucarate + H2O  (cytosol)
   Genes: H463_RS0108545 or WP_002860226.1
Subsystem: Ascorbate and aldarate metabolism

1. glutamyl-tRNA reductase, EC 1.2.1.70
   L-Glutamyl-tRNA(Glu) + H+ + NADPH → L-Glutamate 1-semialdehyde + NADP+ + tRNA (Glu)  (cytosol)
   Genes: H463_RS0102675 or WP_002854989.1
2. Glutamyl-tRNA synthetase, EC 6.1.1.17
   ATP + L-glutamate + tRNA (Glu) → AMP + L-Glutamyl-tRNA(Glu) + Diphosphate  (cytosol)
   Genes: H463_RS0106355
Subsystem: tRNA Charging

1. 3-Sulfoalanine Carboxy-Lyase, EC 4.1.1.15, 4.1.1.29
   L-cysteate(1-) + H+ → CO2 + Taurine  (cytosol)
   Genes: H463_RS0103760 or WP_010891885.1
2. L-arginine:taurine amidinotransferase
   L-arginine + Taurine ⇌ Ornithine + Taurocyamine  (cytosol)
   Genes: H463_RS0101360 or WP_002860327.1
Subsystem: Taurine and hypotaurine metabolism

1. [Protein]-L-serine epimerase
   Protein serine ⇌ [Protein]-D-serine  (cytosol)
   Genes: WP_002851499.1 or H463_RS0107975
2. ATP:protein-L-histidine N(pi)-phosphotransferase
   ATP + Protein histidine → ADP + H+ + Protein N-pros-phosphohistidine  (cytosol)
   Genes: H463_RS0103390 or WP_020246931.1
Subsystem: Histone phosphorylation

1. Methylitaconate delta2-delta3-isomerase
   Methylitaconate ⇌ 2,3-Dimethylmaleate  (cytosol)
   Genes: WP_020246987.1
Subsystem: Nicotine degradation

1. cis-2-Methyl-5-isopropylhexa-2,5-dienal dehydrogenase
   cis-2-Methyl-5-isopropylhexa-2,5-dienal + H2O + NAD+ ⇌ cis-2-Methyl-5-isopropylhexa-2,5-dienoic acid + 2 H+ + NADH  (cytosol)
   Genes: WP_020247012.1 or H463_RS0105080
2. trans-2-Methyl-5-isopropylhexa-2,5-dienal dehydrogenase
   H2O + NAD+ + trans-2-Methyl-5-isopropylhexa-2,5-dienal ⇌ 2 H+ + NADH + trans-2-Methyl-5-isopropylhexa-2,5-dienoic acid  (cytosol)
   Genes: H463_RS0105080 or WP_020247012.1
Subsystem: Limonene and pinene degradation

1. Spore photoproduct lyase (EC 4.1.99.-)
   2-Methylnaphthalene + Fumarate → Naphthyl-2-methyl-succinic acid  (cytosol)
   Genes: WP_002852104.1
Subsystem: Naphthalene degradation

1. (Z)-phenylacetaldehyde-oxime hydro-lyase
   (Z)-Phenylacetaldehyde oxime ⇌ Benzyl cyanide + H2O  (cytosol)
   Genes: H463_RS0104445 or WP_020246993.1
Subsystem: Cyanoamino acid metabolism

1. Inorganic Diphosphatase, EC 3.6.1.1
   H2O + Diphosphate → H+ + 2 phosphate  (cytosol)
   Genes: H463_RS0103135 or WP_002855031.1
Subsystem: Oxidative phosphorylation

1. Sedoheptulose 1,7-bisphosphate 1-phosphohydrolase
   H2O + Sedoheptulose 1,7-bisphosphate → phosphate + Sedoheptulose 7-phosphate  (cytosol)
   Genes: H463_RS0107690
Subsystem: Carbon fixation in photosynthetic organisms

1. Sucrose:sucrose 1F-beta-D-fructosyltransferase
   2 Sucrose ⇌ 1F-beta-D-Fructosylsucrose + D-glucose  (cytosol)
   Genes: WP_002852389.1 or H463_RS0101120 or WP_020246844.1
Subsystem: Starch and sucrose metabolism

1. S-Adenosyl-L-methionine:unsaturated-phospholipid methyltransferase
   S-Adenosyl-L-methionine + Phospholipid olefinic fatty acid ⇌ S-Adenosyl-L-homocysteine + H+ + Phospholipid methylene fatty acid  (cytosol)
   Genes: H463_RS0101555
Subsystem: Isoquinoline alkaloid biosynthesis

1. Selenophosphate Synthase, EC 2.7.9.3
   ATP + H2O + Selenide → AMP + phosphate + Selenophosphate  (cytosol)
   Genes: H463_RS0107290
Subsystem: Selenoamino acid metabolism

1. Alcohol Dehydrogenase Bile Acid Biosynthesis
   NAD+ + 5beta-cholestane-3alpha,7alpha,26-triol ⇌ H+ + NADH + 3alpha,7alpha-dihydroxy-5beta-cholestan-26-al  (cytosol)
   Genes: H463_RS0107490 or WP_020247088.1
Subsystem: Bile acid synthesis